Alanine and aspartate metabolism in Staphylococcus aureus A9754
Subsystem of AGORA2 Staphylococcus aureus A9754, a genome-scale metabolic model of Staphylococcus aureus A9754, version 2.01. It holds 8 reactions and 9 genes.

reaction | equation | compartment | EC | gene rule | PMID
L-alanine dehydrogenase | L-alanine + Water + Nicotinamide adenine dinucleotide => proton + Nicotinamide adenine dinucleotide - reduced + Ammonium + Pyruvate | cytosol | 1.4.1.1 | 553590.4.459.peg or 553590.4.1930.peg | -
Alanine Racemase | L-alanine <=> D-alanine | cytosol | 5.1.1.1 | 553590.4.2603.peg | -
D-alanine--D-alanine ligase (EC 6.3.2.4) | 2 D-alanine + ATP => ADP + D-Alanyl-D-alanine + proton + hydrogenphosphate | cytosol | 6.3.2.4 | - | -
Argininosuccinate Lyase | N(omega)-(L-Arginino)succinate <=> L-arginine + Fumarate | cytosol | 4.3.2.1 | 553590.4.1523_25.peg or 553590.4.3_26.peg | -
Argininosuccinate Synthase | L-aspartate + ATP + L-citrulline => AMP + N(omega)-(L-Arginino)succinate + proton + Diphosphate | cytosol | 6.3.4.5 | 553590.4.4_23.peg | -
Asparagine Synthase (Glutamine-Hydrolysing) | L-aspartate + ATP + L-glutamine + Water => AMP + L-asparagine + L-glutamate + proton + Diphosphate | cytosol | 6.3.5.4 | - | -
L-Asparagine Amidohydrolase / Cyanoamino Acid Metabolism / Nitrogen Metabolism Ec:3.5.1.1 Ec:3.5.1.38 | L-asparagine + Water => L-aspartate + Ammonium | cytosol | 3.5.1.38 | 553590.4.499_15.peg | -
Aspartate Transaminase | 2-Oxoglutarate + L-aspartate <=> L-glutamate + Oxaloacetate | cytosol | 2.6.1.1 | 553590.4.1553.peg or 553590.4.2759.peg | -